A KEGG organism pathway
Organism: Haloimpatiens sporogenes (Prokaryotes > Bacteria > Clostridia > Haloimpatiens)
Projected from a reference pathway through KEGG orthologs, so not all of it need apply to this organism.
Only part of this genome's gene assignments is listed here.

Reactions:
Xanthosine 5'-phosphate => GMP. ATP + Xanthosine 5'-phosphate + Ammonia <=> AMP + Diphosphate + GMP (R01230, EC 6.3.5.2). Catalysed by GMP synthase (glutamine-hydrolysing): guaA (ACER0A_009525).
Xanthosine 5'-phosphate => GMP. ATP + Xanthosine 5'-phosphate + L-Glutamine + H2O <=> AMP + Diphosphate + GMP + L-Glutamate (R01231, EC 6.3.5.2). Catalysed by GMP synthase (glutamine-hydrolysing): guaA.
UMP <=> UDP. ATP + UMP <=> ADP + UDP (R00158, EC 2.7.4.22). Catalysed by uridylate kinase: pyrH (ACER0A_006885).
Hypoxanthine => IMP. IMP + Diphosphate <=> Hypoxanthine + 5-Phospho-alpha-D-ribose 1-diphosphate (R01132, EC 2.4.2.8). Catalysed by hypoxanthine phosphoribosyltransferase: hpt (ACER0A_013260).
Guanine => GMP. GMP + Diphosphate <=> Guanine + 5-Phospho-alpha-D-ribose 1-diphosphate (R01229, EC 2.4.2.8). Catalysed by hypoxanthine phosphoribosyltransferase: hpt.
Uracil => UMP. UMP + Diphosphate <=> Uracil + 5-Phospho-alpha-D-ribose 1-diphosphate (R00966, EC 2.4.2.9). Catalysed by uracil phosphoribosyltransferase: upp (ACER0A_010025).
Uridine => UMP. ATP + Uridine <=> ADP + UMP (R00964, EC 2.7.1.48). Catalysed by uridine kinase: udk (ACER0A_006475).
Uridine => UMP. GTP + Uridine <=> GDP + UMP (R00968, EC 2.7.1.48). Catalysed by uridine kinase: udk.
Cytidine => CMP. ATP + Cytidine <=> ADP + CMP (R00513, EC 2.7.1.48). Catalysed by uridine kinase: udk.
Cytidine => CMP. GTP + Cytidine <=> GDP + CMP (R00517, EC 2.7.1.48). Catalysed by uridine kinase: udk.
Xanthine => Xanthosine 5'-phosphate. Xanthosine 5'-phosphate + Diphosphate <=> Xanthine + 5-Phospho-alpha-D-ribose 1-diphosphate (R02142, EC 2.4.2.8). Catalysed by hypoxanthine phosphoribosyltransferase: hpt.

Name of this pathway: Nucleotide metabolism - Haloimpatiens sporogenes
KEGG pathway hspg01232
Class: Pathway map
